Glycerolipid metabolism in Rhodococcus equi (strain 103S)
Subsystem of Path2Models BMID000000141792, a genome-scale metabolic model of Rhodococcus equi (strain 103S). It holds 7 reactions and 13 genes.
The model assigns no subsystems; reactions are grouped by the KEGG pathway of their KEGG reaction, so a group may be only a fragment of its pathway. Arrows are two-way because the pipeline did not curate directions.

- H(+) + 3-phospho-D-glycerate + ADP <-> D-glycerate + ATP in the intracellular. ATP:(R)-glycerate 3-phosphotransferase (EC 2.7.1.31), encoded by REQ_28330 or MetaCyc_GHKP_2730_MONOMER.
- a 1,2-diacylglycerol-3-phosphate + CoA <-> 1-acyl-sn-glycerol 3-phosphate + acyl-CoA in the intracellular. acyl-CoA:1-acyl-sn-glycerol-3-phosphate 2-O-acyltransferase (EC 2.3.1.51), encoded by REQ_28080 or MetaCyc_GHKP_1612_MONOMER.
- CoA + 1-acyl-sn-glycerol 3-phosphate <-> acyl-CoA + sn-glycerol 3-phosphate(2-) in the intracellular. acyl-CoA:sn-glycerol-3-phosphate 1-O-acyltransferase (EC 2.3.1.15), encoded by REQ_16780 or MetaCyc_GHKP_1613_MONOMER.
- H(+) + sn-glycerol 3-phosphate(2-) + ADP <-> ATP + alditol in the intracellular. ATP:glycerol 3-phosphotransferase (EC 2.7.1.30), encoded by REQ_34120 or MetaCyc_GHKP_3299_MONOMER.
- H2O + sn-glycerol 3-phosphate(2-) <-> alditol + phosphate in the intracellular. sn-glycerol-3-phosphate phosphohydrolase (EC 3.1.3.21), encoded by REQ_34120.
- H(+) + a 1,2-diacylglycerol-3-phosphate + ADP <-> ATP + 1,2-diacyl-sn-glycerol in the intracellular. ATP:1,2-diacylglycerol 3-phosphotransferase (EC 2.7.1.107), encoded by MetaCyc_GHKP_1791_MONOMER or MetaCyc_GHKP_1892_MONOMER or MetaCyc_GHKP_2250_MONOMER or MetaCyc_GHKP_3199_MONOMER.
- H(+) + ADP + glycerone phosphate <-> ATP + glycerone in the intracellular. ATP:glycerone phosphotransferase (EC 2.7.1.29), encoded by MetaCyc_GHKP_3011_MONOMER.